One subsystem of blankName (saracardoso/Metabolic_Models), a genome-scale metabolic model of Homo sapiens: 33 reactions and 47 genes.

1. MAR01568, EC 1.2.1.4, 1.2.1.5
   acetaldehyde + H2O + NAD+ -> acetate + 2 H+ + NADH  (cytosol)
   Genes: ALDH3B1 or ALDH3A1 or ALDH3B2 or ALDH1A3
   Evidence: PMID 11790142, 2060039, 2549038, 4387261, 8155713, 8328987 Closed in the default model.

2. MAR04087, EC 1.1.1.38, 1.1.1.39
   malate + NAD+ -> CO2 + NADH + pyruvate  (mitochondria)
   Genes: ME2 or ME3
   Evidence: PMID 15989682, 16171388, 4407365, 4778267, 7757881, 8106447 Closed in the default model.

3. MAR04143, EC 6.4.1.1
   ATP + HCO3- + pyruvate -> ADP + H+ + OAA + Pi  (mitochondria)
   Genes: PC
   Evidence: PMID 12437512, 7918683 Closed in the default model.

4. MAR04103, EC 4.1.1.32
   GTP + OAA -> CO2 + GDP + PEP  (mitochondria)
   Genes: PCK2
   Evidence: PMID 11851336, 14505680, 728402, 8325643, 8645161 Closed in the default model.

5. MAR04280, EC 1.1.1.27
   H+ + NADH + pyruvate -> L-lactate + NAD+  (mitochondria)
   Genes: LDHB or LDHA or UEVLD or LDHC or LDHAL6A or LDHAL6B
   Evidence: PMID 12042361, 17045662, 7449128, 9927705, 18253497 Closed in the default model.

6. MAR04089, EC 1.1.1.38, 1.1.1.40
   malate + NADP+ -> CO2 + NADPH + pyruvate  (cytosol)
   Genes: RWDD2A or ME1
   Evidence: PMID 15989682, 16171388, 1935931, 4407365, 4778267, 7757881, 8106447 Closed in the default model.

7. MAR08512, EC 1.1.2.4
   D-lactate + NAD+ <-> H+ + NADH + pyruvate  (cytosol)
   Genes: LDHD

8. MAR04091, EC 1.1.1.38, 1.1.1.40
   malate + NADP+ -> CO2 + NADPH + pyruvate  (mitochondria)
   Genes: ME2 or ME3
   Evidence: PMID 15989682, 16171388, 1935931, 4407365, 4778267, 7757881, 8106447 Closed in the default model.

9. MAR04093, EC 3.1.2.1
   acetyl-CoA + H2O -> acetate + CoA + H+  (cytosol)
   Genes: ACOT12
   Evidence: PMID 11322891, 12545200, 16951743, 34392, 6151837, 7696329 Closed in the default model.

10. MAR04095, EC 3.1.2.1
   acetyl-CoA + H2O -> acetate + CoA + H+  (mitochondria)
   Genes: ACOT12
   Evidence: PMID 11322891, 12545200, 16951743, 34392, 6151837, 7696329 Closed in the default model.

11. MAR04101, EC 4.1.1.32
   GTP + OAA -> CO2 + GDP + PEP  (cytosol)
   Genes: PCK1
   Evidence: PMID 11851336, 14505680, 728402, 8325643, 8645161 Closed in the default model.

12. MAR04193, EC 2.7.1.40
   CDP + H+ + PEP -> CTP + pyruvate  (cytosol)
   Genes: PKM or PKLR
   Evidence: PMID 1009117, 7154942 Closed in the default model.

13. MAR08498
   acetone + H+ + NADPH + O2 -> H2O + hydroxyacetone + NADP+  (cytosol)
   Genes: CYP2E1 Closed in the default model.

14. MAR08499
   H+ + hydroxyacetone + NADPH + O2 -> 2 H2O + methylglyoxal + NADP+  (cytosol)
   Genes: CYP2E1 Closed in the default model.

15. MAR03853, EC 4.4.1.5
   GSH + methylglyoxal -> (R)-S-lactoylglutathione  (cytosol)
   Genes: GLO1 or GLOD4

16. MAR03857, EC 3.1.2.6
   (R)-S-lactoylglutathione + H2O -> D-lactate + GSH + H+  (cytosol)
   Genes: HAGH or HAGHL Closed in the default model.

17. MAR03859, EC 1.1.2.4
   D-lactate [cytosol] + 2 ferricytochrome C [mitochondria] -> 2 ferrocytochrome C [mitochondria] + 2 H+ [cytosol] + pyruvate [cytosol]
   Genes: LDHD or CYB5D1 Closed in the default model.

18. MAR08502, EC 1.1.1.1
   (R)-S-lactoylglutathione + H+ + NADH <-> D-lactaldehyde + GSH + NAD+  (cytosol)
   Genes: ADHFE1 or ADH6 or ADH1A or ADH7 or ADH1B or ADH5 or ADH4 or ADH1C

19. MAR08504, EC 1.2.1.3
   D-lactaldehyde + H2O + NAD+ -> D-lactate + 2 H+ + NADH  (cytosol)
   Genes: ALDH3A2 or ALDH2 or ALDH1B1 or ALDH9A1 or ALDH7A1 Closed in the default model.

20. MAR08509, EC 1.1.1.21, 1.1.1.2
   D-lactaldehyde + H+ + NADPH -> NADP+ + propane-1,2-diol  (cytosol)
   Genes: AKR7A2 or AKR1B1 or AKR1A1

21. MAR08507
   NAD+ + propane-1,2-diol -> D-lactaldehyde + H+ + NADH  (cytosol)
   Genes: ADHFE1 or ADH6 or PTGR3 or ADH1A or ADH7 or ADH1B or ADH5 or ADH4 or ADH1C Closed in the default model.

22. MAR08508
   NAD+ + propane-1,2-diol -> H+ + lactaldehyde + NADH  (cytosol)
   Genes: ADHFE1 or ADH6 or PTGR3 or ADH1A or ADH7 or ADH1B or ADH5 or ADH4 or ADH1C Closed in the default model.

23. MAR03855, EC 1.1.1.21
   H+ + lactaldehyde + NADPH -> NADP+ + propane-1,2-diol  (cytosol)
   Genes: AKR1B1 or AKR1B10 Closed in the default model.

24. MAR08503, EC 1.2.1.4, 1.2.1.5
   H2O + lactaldehyde + NAD+ -> 2 H+ + L-lactate + NADH  (cytosol)
   Genes: ALDH3B1 or ALDH3A2 or ALDH3A1 or ALDH3B2 or ALDH9A1 or ALDH7A1 or ALDH1A3 Closed in the default model.

25. MAR08514, EC 1.1.2.4
   2 ferricytochrome C [mitochondria] + L-lactate [cytosol] -> 2 ferrocytochrome C [mitochondria] + 2 H+ [cytosol] + pyruvate [cytosol]
   Genes: LDHD or CYB5D1 Closed in the default model.

26. MAR03854, EC 1.1.1.21
   H+ + methylglyoxal + NADH -> lactaldehyde + NAD+  (cytosol)
   Genes: AKR1B1 or AKR1B10 Closed in the default model.

27. MAR08497, EC 1.1.1.21, 1.1.1.2
   H+ + methylglyoxal + NADPH -> hydroxyacetone + NADP+  (cytosol)
   Genes: AKR7A2 or AKR1B1 or AKR1A1

28. MAR08500, EC 1.1.1.21, 1.1.1.2
   H+ + hydroxyacetone + NADPH -> NADP+ + propane-1,2-diol  (cytosol)
   Genes: AKR7A2 or AKR1B1 or AKR1A1

29. MAR08501, EC 1.1.1.79, 1.1.1.81
   H+ + methylglyoxal + NADPH -> D-lactaldehyde + NADP+  (cytosol)
   Genes: GRHPR

30. MAR08506, EC 1.2.1.3
   H2O + lactaldehyde + NAD+ -> 2 H+ + L-lactate + NADH  (mitochondria)
   Genes: ALDH3A2 or ALDH2 or ALDH1B1 or ALDH9A1 or ALDH7A1 Closed in the default model.

31. MAR08511, EC 3.1.2.6
   (R)-S-lactoylglutathione + H2O -> D-lactate + GSH + H+  (mitochondria)
   Genes: HAGH or HAGHL Closed in the default model.

32. MAR08516
   DHAP -> methylglyoxal + Pi  (cytosol)
   Genes: AUH Closed in the default model.

33. MAR08517, EC 4.2.3.3
   GAP -> methylglyoxal + Pi  (cytosol) Closed in the default model.

Subsystem: Pyruvate metabolism